Path2Models BMID000000140785: Amino sugar and nucleotide sugar metabolism
Organism: Methylotenera mobilis (strain JLW8 / ATCC BAA-1282 / DSM 17540)
29 reactions and 38 genes.
The model assigns no subsystems; reactions are grouped by the KEGG pathway of their KEGG reaction, so a group may be only a fragment of its pathway. Arrows are two-way because the pipeline did not curate directions.

1. GDP-L-fucose:NADP+ 4-oxidoreductase (3,5-epimerizing) (MNXR2597_i), EC 1.1.1.271
   H(+) + GDP-4-dehydro-6-deoxy-alpha-D-mannose(2-) + NADPH <=> GDP-beta-L-fucose(2-) + NADP(+)  (intracellular)
   Genes: Mmol_1026
   KEGG R05692

2. UDP-N-acetylmuramate:NADP+ oxidoreductase (MNXR55988_i), EC 1.1.1.158
   H(+) + UDP-N-acetyl-3-O-(1-carboxylatovinyl)-alpha-D-glucosamine + NADPH <=> NADP(+) + UDP-N-acetyl-alpha-D-muramate  (intracellular)
   Genes: Mmol_2002 or MetaCyc_GHCF_2055_MONOMER
   KEGG R03192

3. CDP-4-dehydro-3,6-dideoxy-D-glucose:NADP+ 3-oxydoreductase (MNXR15327_i), EC 1.17.1.1
   H(+) + CDP-4-dehydro-6-deoxy-D-glucose(2-) + NADPH <=> CDP-4-dehydro-3,6-dideoxy-D-glucose(2-) + H2O + NADP(+)  (intracellular)
   Genes: Mmol_0162 or Mmol_1027
   KEGG R03392

4. CDP-4-dehydro-3,6-dideoxy-D-glucose:NAD+ 3-oxydoreductase (MNXR15326_i), EC 1.17.1.1
   H(+) + NADH(2-) + CDP-4-dehydro-6-deoxy-D-glucose(2-) <=> CDP-4-dehydro-3,6-dideoxy-D-glucose(2-) + H2O + NAD(+)  (intracellular)
   Genes: Mmol_0162 or Mmol_1027
   KEGG R03391

5. UDP-glucose:NAD+ 6-oxidoreductase (MNXR24865_i), EC 1.1.1.22
   H2O + UDP-D-glucose(2-) + 2 NAD(+) <=> 3 H(+) + 2 NADH(2-) + UDP-alpha-D-glucuronate(3-)  (intracellular)
   Genes: Mmol_1785 or MetaCyc_GHCF_1833_MONOMER
   KEGG R00286

6. UDP-N-acetylmuramate:NADP+ oxidoreductase (MNXR56251_i), EC 1.1.1.158
   H(+) + NADH(2-) + UDP-N-acetyl-3-O-(1-carboxylatovinyl)-alpha-D-glucosamine <=> UDP-N-acetyl-alpha-D-muramate + NAD(+)  (intracellular)
   Genes: Mmol_2002
   KEGG R03191

7. GDP-mannose 4,6-hydro-lyase (GDP-4-dehydro-6-deoxy-D-mannose-forming) (MNXR2783_i), EC 4.2.1.47
   H2O + GDP-4-dehydro-6-deoxy-alpha-D-mannose(2-) <=> GDP-alpha-D-mannose  (intracellular)
   Genes: Mmol_1025 or MetaCyc_GHCF_1055_MONOMER
   KEGG R00888

8. GTP:alpha-D-mannose-1-phosphate guanylyltransferase (MNXR3412_i), EC 2.7.7.13
   H(+) + GTP + alpha-D-mannose 1-phosphate(2-) <=> diphosphate(3-) + GDP-alpha-D-mannose  (intracellular)
   Genes: Mmol_1783 or MetaCyc_GHCF_1054_MONOMER or MetaCyc_GHCF_1831_MONOMER
   KEGG R00885

9. GDP:D-mannose-1-phosphate guanylyltransferase (MNXR55693_i), EC 2.7.7.22
   H(+) + GDP-alpha-D-mannose + phosphate <=> H(+) + GDP(2-) + alpha-D-mannose 1-phosphate(2-)  (intracellular)
   Genes: Mmol_1783
   KEGG R00883

10. D-mannose 6-phosphate 1,6-phosphomutase (MNXR4351_i), EC 5.4.2.8
   alpha-D-mannose 1-phosphate(2-) <=> D-mannopyranose 6-phosphate(2-)  (intracellular)
   Genes: Mmol_1022 or Mmol_1784 or MetaCyc_GHCF_1832_MONOMER
   KEGG R01818

11. D-mannose-6-phosphate aldose-ketose-isomerase (MNXR35641_i), EC 5.3.1.8
   beta-D-fructofuranose 6-phosphate(2-) <=> D-mannopyranose 6-phosphate(2-)  (intracellular)
   Genes: MetaCyc_GHCF_1831_MONOMER
   KEGG R00772, R01819

12. UTP:alpha-D-glucose-1-phosphate uridylyltransferase (MNXR37123_i), EC 2.7.7.9
   H(+) + diphosphate(3-) + UDP-D-glucose(2-) <=> H(+) + UTP (3-) + alpha-D-glucose 1-phosphate(2-)  (intracellular)
   Genes: Mmol_1782 or MetaCyc_GHCF_1830_MONOMER
   KEGG R00289

13. alpha-D-Glucose 1-phosphate 1,6-phosphomutase (MNXR34277_i), EC 5.4.2.10, 5.4.2.2, 5.4.2.5, 5.4.2.6, 5.4.2.8
   alpha-D-glucose 6-phosphate(2-) <=> alpha-D-glucose 1-phosphate(2-)  (intracellular)
   Genes: Mmol_1563 or MetaCyc_GHCF_1052_MONOMER or MetaCyc_GHCF_1605_MONOMER
   KEGG R00959

14. ATP:alpha-D-glucose-1-phosphate adenylyltransferase (MNXR33815_i), EC 2.7.7.27
   H(+) + ATP + alpha-D-glucose 1-phosphate(2-) <=> diphosphate(3-) + ADP-D-glucose  (intracellular)
   Genes: Mmol_0829 or MetaCyc_GHCF_857_MONOMER
   KEGG R00948

15. UTP:N-acetyl-alpha-D-glucosamine-1-phosphate uridylyltransferase (MNXR5200_i), EC 2.7.7.23
   H(+) + diphosphate(3-) + UDP-N-acetyl-alpha-D-glucosamine(2-) <=> H(+) + UTP (3-) + N-acetyl-alpha-D-glucosamine 1-phosphate(2-)  (intracellular)
   Genes: Mmol_2329 or MetaCyc_GHCF_2384_MONOMER
   KEGG R00416

16. Acetyl-CoA:D-glucosamine-1-phosphate N-acetyltransferase (MNXR2417_i), EC 2.3.1.157
   H(+) + CoA + N-acetyl-alpha-D-glucosamine 1-phosphate(2-) <=> acetyl-CoA(4-) + alpha-D-glucosamine 1-phosphate(1-)  (intracellular)
   Genes: Mmol_2329 or MetaCyc_GHCF_2384_MONOMER
   KEGG R05332

17. D-Glucosamine 1-phosphate 1,6-phosphomutase (MNXR4183_i), EC 5.4.2.10, 5.4.2.2
   alpha-D-glucosamine 1-phosphate(1-) <=> 2-ammonio-2-deoxy-D-glucopyranose 6-phosphate(1-)  (intracellular)
   Genes: Mmol_1698 or MetaCyc_GHCF_1744_MONOMER
   KEGG R02060

18. L-glutamine:D-fructose-6-phosphate isomerase (deaminating) (MNXR37162_i), EC 2.6.1.16
   L-glutamine zwitterion + beta-D-fructofuranose 6-phosphate(2-) <=> 2-ammonio-2-deoxy-D-glucopyranose 6-phosphate(1-) + L-glutamate  (intracellular)
   Genes: Mmol_2328 or MetaCyc_GHCF_2383_MONOMER
   KEGG R00768

19. D-glucosamine-6-phosphate aminohydrolase (ketol isomerizing) (MNXR37125_i), EC 3.5.99.6
   H2O + 2-ammonio-2-deoxy-D-glucopyranose 6-phosphate(1-) <=> NH4(+) + beta-D-fructofuranose 6-phosphate(2-)  (intracellular)
   Genes: Mmol_2328
   KEGG R00765

20. alpha-D-Glucose 6-phosphate ketol-isomerase (MNXR35757_i), EC 5.3.1.9
   beta-D-fructofuranose 6-phosphate(2-) <=> alpha-D-glucose 6-phosphate(2-)  (intracellular)
   Genes: Mmol_0827 or MetaCyc_GHCF_855_MONOMER
   KEGG R02740

21. ATP:alpha-D-glucose 6-phosphotransferase (MNXR14890_i), EC 2.7.1.1, 2.7.1.2
   H(+) + alpha-D-glucose 6-phosphate(2-) + ADP <=> ATP + alpha-D-glucose  (intracellular)
   Genes: Mmol_0832
   KEGG R01786

22. Polyphosphate:D-glucose 6-phosphotransferase (MNXR14977_i), EC 2.7.1.63
   an oligophosphate + alpha-D-glucose <=> an oligophosphate + alpha-D-glucose 6-phosphate(2-)  (intracellular)
   Genes: Mmol_0832
   KEGG R02189

23. CTP:N-acetylneuraminate cytidylyltransferase (MNXR1223_i), EC 2.7.7.43
   H(+) + diphosphate(3-) + CMP-N-acetyl-beta-neuraminate <=> N-acetylneuraminate + CTP(3-)  (intracellular)
   Genes: Mmol_1722
   KEGG R01117

24. CTP:N-glycoloylneuraminate cytidylyltransferase (MNXR15600_i), EC 2.7.7.43
   H(+) + diphosphate(3-) + CMP-N-glycoloyl-beta-neuraminate(2-) <=> N-glycoloylneuraminate + CTP(3-)  (intracellular)
   Genes: Mmol_1722
   KEGG R04215

25. UDP-glucose:alpha-D-galactose-1-phosphate uridylyltransferase (MNXR56013_i), EC 2.7.7.12
   alpha-D-galactose 1-phosphate(2-) + UDP-D-glucose(2-) <=> alpha-D-glucose 1-phosphate(2-) + UDP-alpha-D-galactose  (intracellular)
   KEGG R00955

26. UDP-glucose 4-epimerase (MNXR55998_i), EC 5.1.3.2
   UDP-D-glucose(2-) <=> UDP-alpha-D-galactose  (intracellular)
   Genes: Mmol_1724 or MetaCyc_GHCF_1770_MONOMER
   KEGG R00291

27. Phosphoenolpyruvate:UDP-N-acetyl-D-glucosamine 1-carboxyvinyl-transferase (MNXR55980_i), EC 2.5.1.7
   UDP-N-acetyl-alpha-D-glucosamine(2-) + phosphoenolpyruvate <=> UDP-N-acetyl-3-O-(1-carboxylatovinyl)-alpha-D-glucosamine + phosphate  (intracellular)
   Genes: Mmol_0309 or MetaCyc_GHCF_319_MONOMER
   KEGG R00660

28. chitobiose N-acetylglucosaminohydrolase (MNXR5635_i), EC 3.2.1.52
   N,N'-diacetylchitobiose + H2O <=> 2 N-acetyl-D-glucosamine  (intracellular)
   Genes: Mmol_0727 or MetaCyc_GHCF_750_MONOMER
   KEGG R00022, R06141

29. N-acetylmuramate 6-phosphate hydro-lyase (N-acetyl-D-glucosamine 6-phosphate forming) (MNXR393_i), EC 4.2.1.126
   (R)-lactate + N-acetyl-D-glucosamine 6-phosphate <=> N-acetyl-beta-muramate 6-phosphate + H2O  (intracellular)
   KEGG R08555

Genes: Mmol_0827, MetaCyc_GHCF_855_MONOMER, Mmol_1563, MetaCyc_GHCF_1052_MONOMER, MetaCyc_GHCF_1605_MONOMER, Mmol_0832, Mmol_1782, MetaCyc_GHCF_1830_MONOMER, Mmol_1785, MetaCyc_GHCF_1833_MONOMER, Mmol_1022, Mmol_1784, MetaCyc_GHCF_1832_MONOMER, Mmol_1026, Mmol_1025, MetaCyc_GHCF_1055_MONOMER, Mmol_1783, MetaCyc_GHCF_1054_MONOMER, MetaCyc_GHCF_1831_MONOMER, Mmol_1724, MetaCyc_GHCF_1770_MONOMER, Mmol_2328, MetaCyc_GHCF_2383_MONOMER, Mmol_0829, MetaCyc_GHCF_857_MONOMER, Mmol_2329, MetaCyc_GHCF_2384_MONOMER, Mmol_1722, Mmol_1698, MetaCyc_GHCF_1744_MONOMER, Mmol_0309, MetaCyc_GHCF_319_MONOMER, Mmol_2002, MetaCyc_GHCF_2055_MONOMER, Mmol_0727, MetaCyc_GHCF_750_MONOMER, Mmol_0162, Mmol_1027